Benzoate degradation in [Eubacterium] ramulus (metagenomic species pangenome msp_0299)
Subsystem of Gut microbiome atlas model msp_0299, a genome-scale metabolic model of [Eubacterium] ramulus (metagenomic species pangenome msp_0299). It holds 8 reactions.
The model file names no subsystems; reactions are grouped by the subsystem or pathway that their identifiers have in BiGG, VMH, KEGG or MetaCyc, so a group may be only a fragment of its pathway.

reaction | equation | compartment | EC | gene rule | PMID
rxn00592: 2,3-Dihydroxybenzoate carboxy-lyase | H+ + 2,3-Dihydroxybenzoate → CO2 + Catechol | cytosol | 4.1.1.46 | - | -
rxn01452: (S)-3-Hydroxybutanoyl-CoA:NADP+ oxidoreductase | NADPH + H+ + Acetoacetyl-CoA → NADP + (S)-3-Hydroxybutyryl-CoA | cytosol | 1.1.1.157 | - | -
rxn01896: 2-hydroxymuconic semi-aldehyde | H2O + 2-Hydroxymuconic semialdehyde → Formate + H+ + Oxopent-4-enoate | cytosol | 3.7.1.9 | - | -
rxn02369: 2-Carboxy-2,5-dihydro-5-oxofuran-2-acetate lyase (decyclizing) | 4-Carboxymuconolactone ⇌ H+ + 3-Carboxy-cis,cis-muconate | cytosol | 5.5.1.2 | - | -
rxn02483: 4-Carboxymuconolactone carboxy-lyase | H+ + 4-Carboxymuconolactone ⇌ CO2 + 3-oxoadipate-enol-lactone | cytosol | 4.1.1.44 | - | -
rxn02144: 4-Carboxymethylbut-3-en-4-olide enol-lactonohydrolase | H2O + 3-oxoadipate-enol-lactone → H+ + 3-Oxoadipate | cytosol | 3.1.1.24 | - | -
rxn03864 | NADH + H+ + 2-Oxocyclohexane-1-carbonyl-CoA → NAD + 2-Hydroxycyclohexane-1-carboxyl-CoA | cytosol | 1.1.1.- | - | -
rxn03866: dicarboxylate 3oxoacyl-coa thiolase (c7:0) | CoA + 3-Ketopimelyl-CoA → Acetyl-CoA + Glutaryl-CoA | cytosol | 2.3.1.- | - | -